# Pyruvate metabolism - Pedobacter sp. D749
KEGG pathway pev00620
Organism: Pedobacter sp. D749 (Prokaryotes > Bacteria > Bacteroidota > Pedobacter)
Projected from a reference pathway through KEGG orthologs, so not all of it need apply to this organism.
Only part of this genome's gene assignments is listed here.
Class: Metabolism > Carbohydrate metabolism

## Reactions
- Pyruvate + Thiamin diphosphate => 2-(alpha-Hydroxyethyl)thiamine diphosphate. Pyruvate + Thiamin diphosphate <=> 2-(alpha-Hydroxyethyl)thiamine diphosphate + CO2 (R00014, EC 1.2.4.1). Catalysed by pyruvate dehydrogenase E1 component subunit alpha: pdhA (KYH19_21845); pyruvate dehydrogenase E1 component subunit beta: KYH19_22700.
- 2-(alpha-Hydroxyethyl)thiamine diphosphate + Enzyme N6-(lipoyl)lysine <=> [Dihydrolipoyllysine-residue acetyltransferase] S-acetyldihydrolipoyllysine + Thiamin diphosphate (R03270, EC 1.2.4.1). Catalysed by pyruvate dehydrogenase E1 component subunit alpha: pdhA; pyruvate dehydrogenase E1 component subunit beta: KYH19_22700.
- Enzyme N6-(dihydrolipoyl)lysine <=> Enzyme N6-(lipoyl)lysine. Enzyme N6-(dihydrolipoyl)lysine + NAD+ <=> Enzyme N6-(lipoyl)lysine + NADH + H+ (R07618, EC 1.8.1.4). Catalysed by dihydrolipoyl dehydrogenase: lpdA (KYH19_05150), lpdA (KYH19_17615).
- Acetyl-CoA <=> Acetyl phosphate. Acetyl-CoA + Orthophosphate <=> CoA + Acetyl phosphate (R00230, EC 2.3.1.8). Catalysed by phosphate acetyltransferase: pta (KYH19_10155).
- Phosphoenolpyruvate => Pyruvate. ATP + Pyruvate <=> ADP + Phosphoenolpyruvate (R00200, EC 2.7.1.40). Catalysed by pyruvate kinase: pyk (KYH19_22810).
- Acetate <=> Acetyl adenylate. ATP + Acetate <=> Diphosphate + Acetyl adenylate (R00316, EC 6.2.1.1). Catalysed by acetyl-CoA synthetase: acs (KYH19_15770).
- Acetyl adenylate <=> Acetyl-CoA. Acetyl adenylate + CoA <=> AMP + Acetyl-CoA (R00236, EC 6.2.1.1). Catalysed by acetyl-CoA synthetase: acs.
- Acetyl-CoA => Acetoacetyl-CoA. 2 Acetyl-CoA <=> CoA + Acetoacetyl-CoA (R00238, EC 2.3.1.9). Catalysed by acetyl-CoA C-acetyltransferase: KYH19_06090.
- Acetyl-CoA => Malonyl-CoA. ATP + Acetyl-CoA + HCO3- <=> ADP + Orthophosphate + Malonyl-CoA (R00742, EC 6.4.1.2). Catalysed by acetyl-CoA carboxylase, biotin carboxylase subunit: accC (KYH19_02120), accC (KYH19_23160); acetyl-CoA carboxylase carboxyl transferase subunit beta: accD (KYH19_12570); acetyl-CoA carboxylase biotin carboxyl carrier protein: accB (KYH19_23165).
- Oxaloacetate <=> Phosphoenolpyruvate. ATP + Oxaloacetate <=> ADP + Phosphoenolpyruvate + CO2 (R00341, EC 4.1.1.49). Catalysed by phosphoenolpyruvate carboxykinase (ATP): pckA (KYH19_18210).
- Phosphoenolpyruvate => Pyruvate. Nucleoside triphosphate + Pyruvate <=> NDP + Phosphoenolpyruvate (R02320, EC 2.7.1.40). Catalysed by pyruvate kinase: pyk.
- (S)-Malate <=> Fumarate. (S)-Malate <=> Fumarate + H2O (R01082, EC 4.2.1.2). Catalysed by fumarate hydratase, class II: fumC (KYH19_05430), fumC (KYH19_17890).
- Ethanol <=> Acetaldehyde. Ethanol + NADP+ <=> Acetaldehyde + NADPH + H+ (R00746, EC 1.1.1.2). Catalysed by alcohol dehydrogenase (NADP+): KYH19_12095.
- Acetaldehyde <=> Acetate. Acetaldehyde + NAD+ + H2O <=> Acetate + NADH + H+ (R00710, EC 1.2.1.3). Catalysed by aldehyde dehydrogenase (NAD+): KYH19_20295.
- Ethanol <=> Acetaldehyde. Ethanol + NAD+ <=> Acetaldehyde + NADH + H+ (R00754, EC 1.1.1.1). Catalysed by alcohol dehydrogenase, propanol-preferring: adhP (KYH19_01415).

## Modules complete in this genome
- Phosphate acetyltransferase-acetate kinase pathway, acetyl-CoA => acetate (M00579)
